A KEGG organism pathway
Organism: Zymomonas mobilis subsp. pomaceae ATCC 29192 (Prokaryotes > Bacteria > Alphaproteobacteria > Zymomonas)
Projected from a reference pathway through KEGG orthologs, so not all of it need apply to this organism.

Reactions:
  Malonyl-CoA + Acyl-carrier protein => Malonyl-[acyl-carrier protein]. Malonyl-CoA + Acyl-carrier protein <=> CoA + Malonyl-[acyl-carrier protein] (R01626, EC 2.3.1.39). Catalysed by [acyl-carrier-protein] S-malonyltransferase: Zymop_0084.
  Apo-[acyl-carrier protein] => Acyl-carrier protein. CoA + Apo-[acyl-carrier protein] <=> Adenosine 3',5'-bisphosphate + Acyl-carrier protein (R01625, EC 2.7.8.7). Catalysed by holo-[acyl-carrier protein] synthase: Zymop_1408.

Other genes on the map:
  Zymop_0047: acyl carrier protein [K02078]
  Zymop_0056: acyl-carrier protein [K02078]

Name of this pathway: Mycolic acid biosynthesis - Zymomonas mobilis subsp. pomaceae ATCC 29192
KEGG pathway zmp00074
Class: Metabolism > Lipid metabolism
